Cardiolipin Biosynthesis CL(22:5(4Z,7Z,10Z,13Z,16Z)/14:0/18:0/16:1(9Z)) (SMP0673235)

Organism: Rattus norvegicus
Category: Metabolite Pathway / Metabolic
Propagated by homology from SMP0229588

Description
Cardiolipin (CL) is an important component of the inner mitochondrial membrane where it constitutes about 20% of the total lipid composition. It is essential for the optimal function of numerous enzymes that are involved in mitochondrial energy metabolism (Wikipedia). Cardiolipin biosynthesis occurs mainly in the mitochondria, but there also exists an alternative synthesis route for CDP-diacylglycerol that takes place in the endoplasmic reticulum. This second route may supplement this pathway. All membrane-localized enzymes are coloured dark green in the image. First, dihydroxyacetone phosphate (or glycerone phosphate) from glycolysis is used by the cytosolic enzyme glycerol-3-phosphate dehydrogenase [NAD(+)] to synthesize sn-glycerol 3-phosphate. Second, the mitochondrial outer membrane enzyme glycerol-3-phosphate acyltransferase esterifies an acyl-group to the sn-1 position of sn-glycerol 3-phosphate to form 1-acyl-sn-glycerol 3-phosphate (lysophosphatidic acid or LPA). Third, the enzyme 1-acyl-sn-glycerol-3-phosphate acyltransferase converts LPA into phosphatidic acid (PA or 1,2-diacyl-sn-glycerol 3-phosphate) by esterifying an acyl-group to the sn-2 position of the glycerol backbone. PA is then transferred to the inner mitochondrial membrane to continue cardiolipin synthesis. Fourth, magnesium-dependent phosphatidate cytidylyltransferase catalyzes the conversion of PA into CDP-diacylglycerol. Fifth, CDP-diacylglycerol--glycerol-3-phosphate 3-phosphatidyltransferase synthesizes phosphatidylglycerophosphate (PGP). Sixth, phosphatidylglycerophosphatase and protein-tyrosine phosphatase dephosphorylates PGP to form phosphatidylglycerol (PG). Last, cardiolipin synthase catalyzes the synthesis of cardiolipin by transferring a phosphatidyl group from a second CDP-diacylglycerol to PG. It requires a divalent metal cation cofactor.

References
PMID 15057822, PMID 22673903, PMID 15489334, PMID 15632090